Glucosinolate biosynthesis in an organism or community that the file does not name
Subsystem of Model Exported from COBRA Toolbox (emilpaulitz/PCM), a genome-scale metabolic model of an organism or community that the file does not name. It holds 3 reactions and 1 gene.

- alpha-Ketoglutarate, 2-Oxoglutarate + L-Leucine <=> Glutamate + 4-Methyl-2-oxopentanoate in the chloroplast. L-Leucine:2-oxoglutarate aminotransferase (EC 2.6.1.42), no gene assigned.
- alpha-Ketoglutarate, 2-Oxoglutarate + L-Valine <=> Glutamate + 3-Methyl-2-oxobutanoate in the chloroplast. L-Valine:2-oxoglutarate aminotransferase (EC 2.6.1.42), no gene assigned.
- 2-Oxo-8-methylthiooctanoic acid + L-Amino acid => 2-Oxo acid + Tetrahomomethionine in the chloroplast. tetrahomomethionine:2-oxo-acid aminotransferase (EC 2.6.1.-), encoded by lcl_LVLJ01001380.1_prot_OAE29901.1_17047. Imported from aragem model, gpr from Uniprot